Path2Models BMID000000141340: Thiamine metabolism
Organism: Corynebacterium glutamicum (strain R)
11 reactions and 16 genes.
The model assigns no subsystems; reactions are grouped by the KEGG pathway of their KEGG reaction, so a group may be only a fragment of its pathway. Arrows are two-way because the pipeline did not curate directions.

1. glycine oxidase (MNXR17317_i), EC 1.4.3.19
   2-iminoacetate ⇌ glycine  (intracellular)
   Genes: cgR_1927
   KEGG R07463

2. L-cysteine:[ThiI] sulfurtransferase (MNXR48815_i), EC 2.8.1.7
   L-cysteine zwitterion + [Enzyme]-cysteine ⇌ L-alanine zwitterion + [Enzyme]-S-sulfanylcysteine  (intracellular)
   Genes: cgR_1150 or cgR_1309 or cgR_1612
   KEGG R07460

3. ATP:4-methyl-5-(2-hydroxyethyl)-thiazole 2-phosphotransferase (MNXR2946_i), EC 2.7.1.50
   H(+) + ADP + 4-methyl-5-(2-phosphonatooxyethyl)thiazole(2-) ⇌ ATP + 5-(2-hydroxyethyl)-4-methylthiazole  (intracellular)
   Genes: cgR_1525 or MetaCyc_GJBE_1597_MONOMER
   KEGG R04448

4. ATP:4-amino-2-methyl-5-phosphomethylpyrimidine phosphotransferase (MNXR55840_i), EC 2.7.4.7
   2-Methyl-4-amino-5-hydroxymethylpyrimidine diphosphate + ADP ⇌ ATP + 4-amino-2-methyl-5-phosphonatomethylpyrimidine(2-)  (intracellular)
   Genes: cgR_1524 or MetaCyc_GJBE_1596_MONOMER or MetaCyc_GJBE_3107_MONOMER
   KEGG R04509

5. ATP:4-amino-5-hydroxymethyl-2-methylpyrimidine 5-phosphotransferase (MNXR2985_i), EC 2.7.1.49
   H(+) + ADP + 4-amino-2-methyl-5-phosphonatomethylpyrimidine(2-) ⇌ ATP + 4-amino-5-hydroxymethyl-2-methylpyrimidine  (intracellular)
   Genes: cgR_1524 or MetaCyc_GJBE_1596_MONOMER
   KEGG R03471

6. R03472 (MNXR15334_i)
   4-amino-5-hydroxymethyl-2-methylpyrimidine ⇌ 5-amino-1-(5-phosphonato-D-ribosyl)imidazol-3-ium  (intracellular)
   Genes: cgR_1381
   KEGG R03472

7. 2-methyl-4-amino-5-hydroxymethylpyrimidine-diphosphate:4-methyl-5-(2-phosphoethyl)-thiazole 2-methyl-4-aminopyridine-5-methenyltransferase (MNXR55960_i), EC 2.5.1.3
   H(+) + 2-Methyl-4-amino-5-hydroxymethylpyrimidine diphosphate + 4-methyl-5-(2-phosphonatooxyethyl)thiazole(2-) ⇌ diphosphate(3-) + thiamine(1+) monophosphate(2-)  (intracellular)
   Genes: cgR_1524 or cgR_1926 or MetaCyc_GJBE_2008_MONOMER
   KEGG R03223

8. ATP:thiamin-phosphate phosphotransferase (MNXR55959_i), EC 2.7.4.16
   ATP + thiamine(1+) monophosphate(2-) ⇌ ADP + Thiamine diphosphate  (intracellular)
   Genes: cgR_1397 or MetaCyc_GJBE_1458_MONOMER
   KEGG R00617

9. Thiamin diphosphate phosphohydrolase (MNXR55934_i), EC 3.6.1.15
   H2O + Thiamine diphosphate ⇌ H(+) + thiamine(1+) monophosphate(2-) + phosphate  (intracellular)
   Genes: cgR_1397
   KEGG R00615

10. 1-Deoxy-D-xylulose-5-phosphate pyruvate-lyase (carboxylating) (MNXR1819_i), EC 2.2.1.7
   H(+) + pyruvate + D-glyceraldehyde 3-phosphate ⇌ CO(2) + 1-deoxy-D-xylulose 5-phosphate(2-)  (intracellular)
   Genes: cgR_1731 or MetaCyc_GJBE_1811_MONOMER
   KEGG R05636

11. 2-(2-carboxy-4-methylthiazol-5-yl)ethyl phosphate isomerase (MNXR19154_i), EC 5.3.99.10
   2-(2-carboxy-4-methylthiazol-5-yl)ethyl phosphate ⇌ (R,Z)- 2-(2-carboxy-4-methylthiazol-5(2H)-ylidene)ethyl phosphate  (intracellular)
   KEGG R09977

Genes: cgR_1397, MetaCyc_GJBE_1458_MONOMER, cgR_1927, cgR_1150, cgR_1309, cgR_1612, cgR_1381, cgR_1525, MetaCyc_GJBE_1597_MONOMER, cgR_1524, MetaCyc_GJBE_1596_MONOMER, MetaCyc_GJBE_3107_MONOMER, cgR_1926, MetaCyc_GJBE_2008_MONOMER, cgR_1731, MetaCyc_GJBE_1811_MONOMER